AGORA2 Staphylococcus epidermidis NIHLM031, a genome-scale metabolic model of Staphylococcus epidermidis NIHLM031: subsystems with one or two reactions

1. Salicylate hydroxylase (EC 1.14.13.1)
   1-Hydroxy-2-naphthoate + 2 proton + Nicotinamide adenine dinucleotide - reduced + O2 → 1,2-Naphthalenediol + Carbon dioxide + Water + Nicotinamide adenine dinucleotide  (cytosol)
   Genes: HMPREF9980_RS05645
2. salicylate,NADH:oxygen oxidoreductase (1-hydroxylating, decarboxylating), EC 1.14.13.1
   proton + Nicotinamide adenine dinucleotide - reduced + O2 + Salicylic acid, o-Hydroxybenzoic acid → Catechol + Carbon dioxide + Water + Nicotinamide adenine dinucleotide  (cytosol)
   Genes: HMPREF9980_RS05645
Subsystem: Polycyclic aromatic hydrocarbon degradation

1. 4-oxalocrotonate tautomerase, EC 5.3.2.6
   2-Hydroxymuconate ⇌ 4-Oxalocrotonate  (cytosol)
   Genes: HMPREF9980_RS08530
2. 4-carboxymuconolactone decarboxylase, EC 4.1.1.44
   2-Carboxy-2,5-dihydro-5-oxofuran-2-acetate + proton → 5-Oxo-4,5-dihydrofuran-2-acetate + Carbon dioxide  (cytosol)
   Genes: WP_002500943.1
Subsystem: Benzoate degradation

1. 2-Isopentenyl-diphosphate:ATP delta2-isopentenyltransferase
   ATP + Dimethylallyl diphosphate + proton ⇌ Isopentenyladenosine-5-triphosphate + Diphosphate  (cytosol)
   Genes: HMPREF9980_RS00495 or WP_002490922.1
2. 2-Isopentenyl-diphosphate:ADP delta2-isopentenyltransferase
   ADP + Dimethylallyl diphosphate + proton ⇌ Isopnetenyladenosine-5-diphosphate + Diphosphate  (cytosol)
   Genes: HMPREF9980_RS00495 or WP_002490922.1
Subsystem: Zeatin biosynthesis

1. D-Arginine:2-oxoglutarate aminotransferase
   2-Oxocarboxylate + D-arginine ⇌ 5-Guanidino-2-oxopentanoate + D-Amino acid + proton  (cytosol)
   Genes: WP_002500674.1
2. D-Ornithine:2-oxoglutarate aminotransferase
   2-Oxocarboxylate + D-ornithinium(1+) ⇌ 5-amino-2-oxopentanoic acid + D-Amino acid + proton  (cytosol)
   Genes: WP_002500674.1
Subsystem: D-Arginine and D-ornithine metabolism

1. (3S)-3-Hydroxyacyl-CoA:NAD+ oxidoreductase
   (Hydroxymethylphenyl)succinyl-CoA + Nicotinamide adenine dinucleotide ⇌ Benzoylsuccinyl-CoA + proton + Nicotinamide adenine dinucleotide - reduced  (cytosol)
   Genes: HMPREF9980_RS05165 or HMPREF9980_RS09320 or WP_002500864.1
2. 4-Carboxymethyl-4-methylbut-2-en-1,4-olide methylmutase
   4-Methylmuconolactone ⇌ 3-Methylmuconolactone  (cytosol)
   Genes: WP_002457464.1
Subsystem: Toluene degradation

1. 4-Nitrophenyl phosphate phosphohydrolase, EC 3.1.3.1, 3.1.3.2, 3.1.3.41
   4-nitrophenyl phosphate(2-) + Water → proton + hydrogenphosphate + 4-Hydroxynitrobenzene, p-Nitrophenol  (cytosol)
   Genes: HMPREF9980_RS03995 or WP_002501359.1 or WP_002458198.1
2. Acylamide aminohydrolase, EC 3.5.1.4
   Benzamide + Water → benzoate + Ammonium  (cytosol)
   Genes: HMPREF9980_RS02040
Subsystem: Aminobenzoate degradation

1. D-arabino-3-Hexulose 6-phosphate formaldehyde-lyase, EC 4.1.2.43
   formaldehyde + D-ribulose 5-phosphate(2-) ⇌ D-arabino-6-Phospho-hex-3-ulose  (cytosol)
   Genes: HMPREF9980_RS02730
2. 6-phospho-3-hexuloisomerase, EC 5.3.1.27
   D-arabino-6-Phospho-hex-3-ulose ⇌ D-Fructose 6-phosphate  (cytosol)
   Genes: HMPREF9980_RS02735
Subsystem: Methane metabolism

1. UDP-apiose:apigenin 7-O-beta-D-glucoside 2-O-beta-D-apiofuranosyltransferase
   Apigenin 7-O-beta-D-glucoside + UDP-apiose ⇌ Apigenin 7-O-[beta-D-apiosyl-(1->2)-beta-D-glucoside] + proton + UDP  (cytosol)
   Genes: HMPREF9980_RS11070
2. sucrose hydrolyzing enzyme, EC 3.2.1.26
   Water + Sucrose → D-Fructose + D-glucose  (cytosol)
   Genes: WP_002457706.1
Subsystem: Plant polysaccharide degradation

1. Acetyl-CoA:cortisol O-acetyltransferase
   Acetyl-CoA + cortisol ⇌ Coenzyme A + Hydrocortisone acetate  (cytosol)
   Genes: WP_002501630.1
2. 3alpha,7alpha,24-trihydroxy-5beta-cholestanoyl-CoA oxidoreductase (NAD)
   25(S)-trihydroxycoprostanoyl-CoA + Nicotinamide adenine dinucleotide ⇌ 3a,7a-Dihydroxy-5b-24-oxocholestanoyl-CoA + proton + Nicotinamide adenine dinucleotide - reduced  (cytosol)
   Genes: HMPREF9980_RS09320 or WP_002500864.1 or HMPREF9980_RS05165
Subsystem: Steroid metabolism

1. CMP-N-acetylneuraminate:alpha-N-acetylneuraminyl-2,3-beta-D-galactoside alpha-2,8-N-acetylneuraminyltransferase
   CMP-N-acetyl-beta-neuraminate(2-) + alpha-N-acetylneuraminosyl-(2->3)-beta-D-galactosyl-(1->4)-beta-D-glucosylceramide(1-) ⇌ CMP + GD3 + proton  (cytosol)
   Genes: HMPREF9980_RS07800
2. CMP-N-acetylneuraminate:alpha-N-acetylneuraminyl-2,3-beta-D-galactoside alpha-2,8-N-acetylneuraminyltransferase
   alpha-N-Acetylneuraminyl-2,3-beta-D-galactosyl-R + CMP-N-acetyl-beta-neuraminate(2-) ⇌ alpha-N-Acetylneuraminyl-2,8-alpha-N-acetylneuraminyl-2,3-beta-D- galactosyl-R + CMP + proton  (cytosol)
   Genes: HMPREF9980_RS07800
Subsystem: N-glycan degradation

1. 17-O-acetylnorajmaline:NADP+ oxidoreductase
   17-O-Acetylnorajmaline + Nicotinamide adenine dinucleotide phosphate ⇌ 1,2-Dihydrovomilenine + 2 proton + Nicotinamide adenine dinucleotide phosphate - reduced  (cytosol)
   Genes: WP_001830641.1
Subsystem: Indole alkaloid biosynthesis

1. biuret amidohydrolase
   Biuret + Water ⇌ Allophanate + Ammonium  (cytosol)
   Genes: WP_002457448.1 or HMPREF9980_RS10520 or HMPREF9980_RS10040
2. Biuret amidohydrolase
   Biuret + Water + proton ⇌ Carbon dioxide + Ammonium + Urea  (cytosol)
   Genes: HMPREF9980_RS10040 or HMPREF9980_RS10520 or WP_002457448.1
Subsystem: Atrazine degradation

1. (3S)-citryl-CoA oxaloacetate-lyase (acetyl-CoA-forming)
   (3S)-Citryl-CoA ⇌ Acetyl-CoA + proton + Oxaloacetate  (cytosol)
   Genes: WP_002501130.1 or HMPREF9980_RS06300
2. methyloxaloacetate carboxy-lyase (2-oxobutanoate-forming)
   2-Oxobutanoate + Carbon dioxide ⇌ proton + Methyloxaloacetate  (cytosol)
   Genes: HMPREF9980_RS02825 or WP_002469363.1
Subsystem: C5-branched dibasic acid metabolism

1. Cytochrome Cbb3 oxidase (Ubiquinol), EC 1.10.3.10
   4 proton [cytosol] + 0.5 O2 [cytosol] + Ubiquinol-8 [cytosol] → Water [cytosol] + 4 proton [extracellular space] + Ubiquinone-8 [cytosol]
   Genes: 979214.3.228_10.peg or 979214.3.229_9.peg or 979214.3.230_11.peg or 979214.3.231_12.peg
2. Inorganic Diphosphatase, EC 3.6.1.1
   Water + Diphosphate → proton + 2 hydrogenphosphate  (cytosol)
   Genes: HMPREF9980_RS01930 or WP_002458565.1
Subsystem: Oxidative phosphorylation

1. 2,3-Dimethylmalate pyruvate-lyase
   2,3-Dimethylmalate ⇌ Propionate + Pyruvate  (cytosol)
   Genes: menB
Subsystem: Nicotine degradation

1. glutamyl-tRNA reductase, EC 1.2.1.70
   L-Glutamyl-tRNA(Glu) + proton + Nicotinamide adenine dinucleotide phosphate - reduced → L-Glutamate 1-semialdehyde + Nicotinamide adenine dinucleotide phosphate + tRNA (Glu)  (cytosol)
   Genes: HMPREF9980_RS10945 or WP_002500733.1
2. Glutamyl-tRNA synthetase, EC 6.1.1.17
   ATP + L-glutamate + tRNA (Glu) → AMP + L-Glutamyl-tRNA(Glu) + Diphosphate  (cytosol)
   Genes: HMPREF9980_RS00730
Subsystem: tRNA Charging

1. geranial:NAD+ oxidoreductase
   Water + Nicotinamide adenine dinucleotide + trans-Citral ⇌ Geranic acid + 2 proton + Nicotinamide adenine dinucleotide - reduced  (cytosol)
   Genes: HMPREF9980_RS08395 or WP_002457472.1
2. 3-hydroxy-5-methylhex-4-enoyl-CoA:NAD+ oxidoreductase
   3-Hydroxy-5-methylhex-4-enoyl-CoA + Nicotinamide adenine dinucleotide ⇌ 5-Methyl-3-oxo-4-hexenoyl-CoA + proton + Nicotinamide adenine dinucleotide - reduced  (cytosol)
   Genes: WP_002500864.1 or HMPREF9980_RS09320 or HMPREF9980_RS05165
Subsystem: Geraniol degradation

1. Glutathione Peroxidase, EC 1.11.1.9
   5(S)-HPETE(1-) + 2 Reduced glutathione → 5(S)-HETE + Oxidized glutathione + Water  (cytosol)
   Genes: WP_002501349.1 or WP_002500828.1
Subsystem: Arachidonic acid metabolism

1. 24-Hydroxycholesterol 7Alpha-Hydroxylase, EC 1.14.13.99
   proton + Nicotinamide adenine dinucleotide phosphate - reduced + O2 + (24S)-24-hydroxycholesterol → Water + Nicotinamide adenine dinucleotide phosphate + (24S)-7alpha,24-dihydroxycholesterol  (cytosol)
   Genes: HMPREF9980_RS00890
2. Alcohol Dehydrogenase Bile Acid Biosynthesis
   Nicotinamide adenine dinucleotide + 5beta-cholestane-3alpha,7alpha,26-triol ⇌ proton + Nicotinamide adenine dinucleotide - reduced + 3alpha,7alpha-dihydroxy-5beta-cholestan-26-al  (cytosol)
   Genes: HMPREF9980_RS02890 or WP_002501537.1 or WP_002500882.1 or WP_001829310.1
Subsystem: Bile acid synthesis

1. isochorismatase, EC 3.3.2.1
   Water + Isochorismate → 2,3-Dihydro-2,3-dihydroxybenzoate + Pyruvate  (cytosol)
   Genes: WP_002447473.1
Subsystem: Biosynthesis of siderophore group nonribosomal peptides

1. 3-deoxy-manno-octulosonate cytidylyltransferase, EC 2.7.7.38
   CTP + 3-Deoxy-D-manno-2-octulosonate → CMP-3-deoxy-D-manno-octulosonate + Diphosphate  (cytosol)
   Genes: EQW00_RS07940 or HMPREF9980_RS09820
Subsystem: Lipopolysaccharide biosynthesis

1. 3-Sulfoalanine Carboxy-Lyase, EC 4.1.1.15, 4.1.1.29
   L-cysteate(1-) + proton → Carbon dioxide + Taurine  (cytosol)
   Genes: HMPREF9980_RS00650
2. L-arginine:taurine amidinotransferase
   L-arginine + Taurine ⇌ Ornithine + Taurocyamine  (cytosol)
   Genes: HMPREF9980_RS11435 or WP_002446727.1
Subsystem: Taurine and hypotaurine metabolism

1. L-Gulono-1,4-lactone lactonohydrolase
   L-gulono-1,4-lactone + Water ⇌ L-gulonate + proton  (cytosol)
   Genes: WP_002501638.1
Subsystem: Ascorbate and aldarate metabolism

1. [Protein]-L-serine epimerase
   Protein serine ⇌ [Protein]-D-serine  (cytosol)
   Genes: HMPREF9980_RS10270 or WP_002446215.1
2. ATP:protein-L-histidine N(pi)-phosphotransferase
   ATP + Protein histidine → ADP + proton + Protein N-pros-phosphohistidine  (cytosol)
   Genes: WP_002496778.1 or HMPREF9980_RS11710
Subsystem: Histone phosphorylation

1. cis-2-Methyl-5-isopropylhexa-2,5-dienal dehydrogenase
   cis-2-Methyl-5-isopropylhexa-2,5-dienal + Water + Nicotinamide adenine dinucleotide ⇌ cis-2-Methyl-5-isopropylhexa-2,5-dienoic acid + 2 proton + Nicotinamide adenine dinucleotide - reduced  (cytosol)
   Genes: WP_002457472.1 or HMPREF9980_RS08395
2. trans-2-Methyl-5-isopropylhexa-2,5-dienal dehydrogenase
   Water + Nicotinamide adenine dinucleotide + trans-2-Methyl-5-isopropylhexa-2,5-dienal ⇌ 2 proton + Nicotinamide adenine dinucleotide - reduced + trans-2-Methyl-5-isopropylhexa-2,5-dienoic acid  (cytosol)
   Genes: WP_002457472.1 or HMPREF9980_RS08395
Subsystem: Limonene and pinene degradation

1. nitric oxide dioxygenase, EC 1.14.12.17
   Nicotinamide adenine dinucleotide - reduced + 2 Nitric oxide + 2 O2 → proton + Nicotinamide adenine dinucleotide + 2 Nitrate  (cytosol)
   Genes: 979214.3.893_87.peg
2. nitric oxide dioxygenase, EC 1.14.12.17
   Nicotinamide adenine dinucleotide phosphate - reduced + 2 Nitric oxide + 2 O2 → proton + Nicotinamide adenine dinucleotide phosphate + 2 Nitrate  (cytosol)
   Genes: 979214.3.893_87.peg
Subsystem: Nitrogen metabolism

1. (Z)-phenylacetaldehyde-oxime hydro-lyase
   (Z)-Phenylacetaldehyde oxime ⇌ Benzyl cyanide + Water  (cytosol)
   Genes: WP_002500687.1 or HMPREF9980_RS01585 or WP_002496971.1 or WP_002500958.1
Subsystem: Cyanoamino acid metabolism

1. RE1944, EC 2.3.1.65
   ATP + Lipoate ⇌ lipoyl-AMP(1-) + Diphosphate  (cytosol)
   Genes: HMPREF9980_RS10790
Subsystem: Lipoate metabolism

1. (R)-reticuline:NADP+ oxidoreductase
   1,2-Dehydroreticulinium + Nicotinamide adenine dinucleotide phosphate - reduced ⇌ Nicotinamide adenine dinucleotide phosphate + (R)-Reticuline  (cytosol)
   Genes: WP_002501391.1
2. S-Adenosyl-L-methionine:unsaturated-phospholipid methyltransferase
   S-Adenosyl-L-methionine + Phospholipid olefinic fatty acid ⇌ S-Adenosyl-L-homocysteine + proton + Phospholipid methylene fatty acid  (cytosol)
   Genes: WP_002457688.1 or HMPREF9980_RS07995
Subsystem: Isoquinoline alkaloid biosynthesis

1. triphosphoribosyl-dephospho-CoA synthase
   ATP + Dephospho-CoA + proton ⇌ Adenine + 2-(5-triphosphoribosyl)-3-dephospho-CoA  (cytosol)
   Genes: HMPREF9980_RS10120 or HMPREF9980_RS01410 or WP_002458713.1
2. Peptide-methionine thioredoxin-disulfide S-oxidoreductase
   Water + Peptide-L-methionine + Oxidized thioredoxin ⇌ Peptide-L-methionine (R)-S-oxide + Reduced thioredoxin  (cytosol)
   Genes: HMPREF9980_RS08190
Subsystem: Others